One subsystem of AGORA2 Streptococcus agalactiae STIR CD 28, a genome-scale metabolic model of Streptococcus agalactiae STIR CD 28, version 2.01: 20 reactions and 4 genes.

- chorismate => 4-hydroxybenzoate + Pyruvate in the cytosol. Chorismate pyruvate lyase (EC 4.1.3.40), no gene assigned.
- 4-hydroxybenzoate + all-trans-Octaprenyl diphosphate => 3-Octaprenyl-4-hydroxybenzoate + Diphosphate in the cytosol. Hydroxybenzoate octaprenyltransferase (EC 2.5.1.39), no gene assigned.
- 3-Octaprenyl-4-hydroxybenzoate + H+ => 2-Octaprenylphenol + CO2 in the cytosol. Octaprenyl-hydroxybenzoate decarboxylase (EC 4.1.1.-), no gene assigned.
- 2-Octaprenylphenol + 2 ATP + 3 H2O + NAD+ => 2-Octaprenyl-6-hydroxyphenol + 2 ADP + 3 H+ + NADH + 2 phosphate in the cytosol. 2-Octaprenylphenol hydroxylase (anaerobic), no gene assigned.
- 2-Octaprenyl-6-hydroxyphenol + S-Adenosyl-L-methionine => 2-Octaprenyl-6-methoxyphenol + S-Adenosyl-L-homocysteine + H+ in the cytosol. 2-octaprenyl-6-hydroxyphenol methylase (EC 2.1.1.222, 2.1.1.64), no gene assigned.
- 2-Octaprenyl-6-methoxyphenol + 2 ATP + 3 H2O + NAD+ => 2-Octaprenyl-6-methoxy-1,4-benzoquinol + 2 ADP + 3 H+ + NADH + 2 phosphate in the cytosol. 2-octaprenyl-6-methoxyphenol hydroxylase (anaerobic) (EC 1.14.13.-), no gene assigned.
- 2-Octaprenyl-6-methoxy-1,4-benzoquinol + S-Adenosyl-L-methionine => 2-Octaprenyl-3-methyl-6-methoxy- 1,4-benzoquinol + S-Adenosyl-L-homocysteine + H+ in the cytosol. 2-Octaprenyl-6-methoxy-benzoquinol methylase (EC 2.1.1.201), no gene assigned.
- 2-Octaprenyl-3-methyl-6-methoxy- 1,4-benzoquinol + 2 ATP + 3 H2O + NAD+ => 2-Octaprenyl-3-methyl-5-hydroxy-6-methoxy-1,4-benzoquinol + 2 ADP + 3 H+ + NADH + 2 phosphate in the cytosol. 2-Octaprenyl-3-methyl-6-methoxy-1,4-benzoquinol hydroxylase (anaerobic) (EC 1.14.13.-), no gene assigned.
- 2-Octaprenyl-3-methyl-5-hydroxy-6-methoxy-1,4-benzoquinol + S-Adenosyl-L-methionine => S-Adenosyl-L-homocysteine + H+ + Ubiquinol-8 in the cytosol. 3-Dimethylubiquinonol 3-methyltransferase (EC 2.1.1.64), no gene assigned.
- S-Adenosyl-L-homocysteine + H+ + Menaquinone 7 => 2-Demethylmenaquinone 7 + S-Adenosyl-L-methionine in the cytosol. S-adenosylmethione:2-demthylmenaquinone methyltransferase (menaquinone 7), reversed (EC 2.1.1.163), no gene assigned.
- 2-Demethylmenaquinone 7 + CO2 + NADH + Diphosphate => 1,4-Dihydroxy-2-naphthoate + all-trans-Heptaprenyl diphosphate + NAD+ in the cytosol. 1,4-dihydroxy-2-naphthoate polyprenyltransferase (EC 2.5.1.74), no gene assigned.
- 1,4-Dihydroxy-2-naphthoate + Phytyl diphosphate <=> CO2 + Demethylphylloquinone + H+ + Diphosphate in the cytosol. 1,4-dihydroxy-2-naphthoate octaprenyltransferase (EC 2.5.1.74), encoded by QOR44_RS08485.
- 1,4-Dihydroxy-2-naphthoate + all-trans-Octaprenyl diphosphate => 2-Demethylmenaquinone 8 + CO2 + H+ + Diphosphate in the cytosol. 1,4-dihydroxy-2-naphthoate octaprenyltransferase, encoded by 1154856.3.1711.peg.
- 2-Demethylmenaquinone 8 + S-Adenosyl-L-methionine <=> S-Adenosyl-L-homocysteine + H+ + Menaquinone 8 in the cytosol. S-adenosylmethione:2-demthylmenaquinone methyltransferase (menaquinone 8), encoded by 1154856.3.1142.peg or 1154856.3.1144.peg.
- 1,4-Dihydroxy-2-naphthoate + H+ + all-trans-Octaprenyl diphosphate => 2-Demethylmenaquinol 8 + CO2 + Diphosphate in the cytosol. 1,4-dihydroxy-2-naphthoate octaprenyltransferase (EC 2.5.1.74), encoded by QOR44_RS08485.
- 2-Oxoglutarate + H+ + Isochorismate <=> 2-Succinyl-6-hydroxy-2,4-cyclohexadiene-1-carboxylate + CO2 + Pyruvate in the cytosol. 2 succinyl 6 hydroxy 2 4 cyclohexadiene 1 carboxylate synthase (EC 4.2.99.20, 2.2.1.9), no gene assigned.
- 2-Succinyl-6-hydroxy-2,4-cyclohexadiene-1-carboxylate => H2O + o-Succinylbenzoate in the cytosol. O-succinylbenzoate-CoA synthase (EC 4.2.1.-), no gene assigned.
- ATP + CoA + o-Succinylbenzoate => AMP + Diphosphate + O-Succinylbenzoyl-CoA in the cytosol. o-succinylbenzoate-CoA ligase (EC 6.2.1.26), no gene assigned.
- O-Succinylbenzoyl-CoA => CoA + 1,4-Dihydroxy-2-naphthoate in the cytosol. naphthoate synthase (EC 4.1.3.36), no gene assigned.
- chorismate <=> Isochorismate in the cytosol. isochorismate synthase (EC 5.4.99.6), no gene assigned.

Subsystem: Ubiquinone and other terpenoid-quinone biosynthesis